Oscillatoria-nigro-viridis (paromita98/RECONSTRUCTION-OF-GENOME-SCALE-METABOLIC-MODEL): 4-aminophenol degradation
Organism: an organism or community that the file does not name
3 reactions and 3 genes.

reaction | equation | compartment | EC | gene rule | PMID
rxn02141_c0: 3-oxoadipate:NAD+ oxidoreductase | H+ + NADH + Maleylacetate => NAD + 3-Oxoadipate | cytosol | 1.3.1.32 | NC_019729_1_153372_151996 or NC_019729_1_3263747_3262245 or NC_019729_1_976264_977718 | -
rxn02142_c0: 3-oxoadipate:NADP+ oxidoreductase | H+ + NADPH + Maleylacetate => NADP + 3-Oxoadipate | cytosol | 1.3.1.32 | NC_019729_1_153372_151996 or NC_019729_1_3263747_3262245 or NC_019729_1_976264_977718 | -
rxn16086_c0: maleylacetate reductase | H+ + NADH + 5-Methylmaleylacetate => NAD + 2-Methyl-3-oxoadipate | cytosol | 1.3.1.32 | NC_019729_1_153372_151996 or NC_019729_1_3263747_3262245 or NC_019729_1_976264_977718 | -

Genes: NC_019729_1_153372_151996, NC_019729_1_3263747_3262245, NC_019729_1_976264_977718